Exchange and demand reactions in Helicobacter cinaedi CCUG 18818 = ATCC BAA-847
Subsystem of 1206745.3 (emmamglass/PATHGENN), a genome-scale metabolic model of Helicobacter cinaedi CCUG 18818 = ATCC BAA-847. It holds 45 reactions.

Boundary reactions, extracellular, both ways: L-Valine; L-Histidine; L-Lysine; Folate; L-Methionine; Ca2+; H2O; Pyridoxol; L-Arginine; Cl-; PAN; L-Isoleucine; Nicotinamide; L-Threonine; L-Glutamate; L-Proline; BIOT; L-Cysteine; Phosphate; Fe2+; L-Tryptophan; Co2+; Mg; L-Alanine; Mn2+; Na+; K+; L-Tyrosine; L-Leucine; Riboflavin; L-Asparagine; L-Aspartate; L-Glutamine; Glycine; L-Phenylalanine; L-Serine; D-Glucose; Cytosine.
Boundary reactions, cytosol, both ways: Sulfate; Tetrathionate; Orotate; Oxaloacetate; N2; Homospermidine.
Boundary reactions, cytosol, leaves the system: Biomass.